Integrated stress response (ISR) signaling pathway - Ralstonia pickettii 12D
KEGG pathway rpf04156
Organism: Ralstonia pickettii 12D (Prokaryotes > Bacteria > Betaproteobacteria > Ralstonia)
The steps and any description are KEGG's general ones. This genome's genes are matched to them by orthology.
Class: Cellular Processes > Cell growth and death

[Genes]
  Rpic12D_0920: heat shock protein Hsp90 [K04079]
  Rpic12D_R0003: tRNA-Met [K14230]
  Rpic12D_R0026: tRNA-Met [K14230]
  Rpic12D_R0027: tRNA-Met [K14230]
  Rpic12D_2464: chaperone protein DnaK [K04043]
  Rpic12D_0535: chaperonin GroEL [K04077; EC 5.6.1.7]
  Rpic12D_3081: chaperonin GroEL [K04077; EC 5.6.1.7]
  Rpic12D_3576: chaperonin GroEL [K04077; EC 5.6.1.7]
  Rpic12D_4533: chaperonin GroEL [K04077; EC 5.6.1.7]
  Rpic12D_0799: ChaC family protein [K07232; EC 4.3.2.7]
